Heavy Metal Tolerance in an organism or community that the file does not name
Subsystem of SRR9274765.asm1 (Gibbons-Lab/2021_microbiome_course_data), a genome-scale metabolic model of an organism or community that the file does not name. It holds 4 reactions and 1 gene.
The model file names no subsystems; reactions are grouped by the subsystem or pathway that their identifiers have in BiGG, VMH, KEGG or MetaCyc, so a group may be only a fragment of its pathway.

1. Cadmium  Cd2  transport out via proton antiport  cytosolexternal (CD2t5)
   Cadmium [cytosol] + H+ [periplasm] -> Cadmium [extracellular space] + H+ [cytosol]
   Genes: k141_149_22

2. Cadmium  Cd2  transport out via proton antiport  periplasmexternal (CD2t6)
   Cadmium [periplasm] + H+ [periplasm] -> Cadmium [extracellular space] + H+ [cytosol]
   Genes: k141_149_22

3. Zinc  Zn2  transport out via proton antiport  cytosolexternal (ZN2t5)
   H+ [periplasm] + Zinc [cytosol] -> H+ [cytosol] + Zinc [extracellular space]
   Genes: k141_149_22

4. Zinc  Zn2  transport out via proton antiport  periplasmexternal (ZN2t6)
   H+ [periplasm] + Zinc [periplasm] -> H+ [cytosol] + Zinc [extracellular space]
   Genes: k141_149_22